Glycine, serine, alanine, and threonine metabolism in Bacteroides vulgatus ATCC 8482
Subsystem of EMBL GEMs Bacteroides vulgatus ATCC 8482, a genome-scale metabolic model of Bacteroides vulgatus ATCC 8482. It holds 3 reactions and 3 genes.
The model file names no subsystems; reactions are grouped by the subsystem or pathway that their identifiers have in BiGG, VMH, KEGG or MetaCyc, so a group may be only a fragment of its pathway.

reaction | equation | compartment | EC | gene rule | PMID
GLYATi: Glycine C acetyltransferase  irreversible | L-2-Amino-3-oxobutanoate + CoA → Acetyl-CoA + Glycine | cytosol | 2.3.1.37 | kbl | -
THRA2i: L-allo-Threonine Aldolase | L-Allo-threonine → Acetaldehyde + Glycine | cytosol | 4.1.2.5 | glyA or BVU_RS08640 | -
THRAi: Threonine aldolase | L-Threonine → Acetaldehyde + Glycine | cytosol | 4.1.2.5 | glyA or BVU_RS08640 | -